formaldehyde assimilation III (dihydroxyacetone cycle) in Intestinibacter bartlettii DSM 16795
Subsystem of Generated by homology with MetaCyc database (JunGeng/Microbiota-D3), a genome-scale metabolic model of Intestinibacter bartlettii DSM 16795. It holds 9 reactions and 10 genes.

1. fructose-1,6-bisphosphatase;fructose 1,6-bisphosphatase;fructose-1,6-biphosphate phosphatase, EC 3.1.3.11
   beta-D-fructose 1,6-bisphosphate + H2O => beta-D-fructofuranose 6-phosphate + phosphate  (system)
   Genes: glpX

2. transketolase;D-fructose 6-phosphate:D-glyceraldehyde-3-phosphate glycolaldehydetransferase, EC 2.2.1.1
   D-erythrose 4-phosphate + D-xylulose 5-phosphate <=> beta-D-fructofuranose 6-phosphate + D-glyceraldehyde 3-phosphate  (system)
   Genes: NQ514_RS00030 or tkt

3. glyceraldehyde-3-phosphate dehydrogenase;NAD-dependent glyceraldehyde-3-phosphate dehydrogenase;NAD+-dependent glyceraldehyde-3-phosphate dehydrogenase;glyceraldehyde 3-phosphate dehydrogenase, EC 1.2.1.12
   D-glyceraldehyde 3-phosphate + NAD+ + phosphate <=> 3-phospho-D-glyceroyl-phosphate + NADH + H+  (system)
   Genes: gap or gap

4. phosphoglycerate kinase;3-phosphoglycerate kinase, EC 2.7.2.3
   ATP + 3-phospho-D-glycerate <=> ADP + 3-phospho-D-glyceroyl-phosphate  (system)
   Genes: NQ514_RS03685

5. fructose-bisphosphate aldolase;fructose-1,6-bisphosphate aldolase;D-fructose-1,6-bisphosphate D-glyceraldehyde-3-phosphate-lyase (glycerone-phosphate-forming);fructose bisphosphate aldolase;D-fructose 1,6-bisphosphate aldolase, EC 4.1.2.13
   beta-D-fructose 1,6-bisphosphate <=> glycerone phosphate + D-glyceraldehyde 3-phosphate  (system)
   Genes: fba

6. triose phosphate isomerase;D-glyceraldehyde-3-phosphate aldose-ketose-isomerase;triosephosphate isomerase;triose-phosphate isomerase, EC 5.3.1.1
   D-glyceraldehyde 3-phosphate <=> glycerone phosphate  (system)
   Genes: NQ514_RS03685 or tpiA or NQ514_RS10105

7. transketolase;sedoheptulose-7-phosphate:D-glyceraldehyde-3-phosphate glycoaldehyde transferase, EC 2.2.1.1
   Sedoheptulose7-phosphate + D-glyceraldehyde 3-phosphate <=> ribose-5-phosphate + D-xylulose 5-phosphate  (system)
   Genes: NQ514_RS00030 or tkt

8. ribose-5-phosphate isomerase;ribose-5-phosphate isomerase A;ribose 5-phosphate isomerase, EC 5.3.1.6
   ribose-5-phosphate <=> D-ribulose 5-phosphate  (system)
   Genes: rpiB

9. ribulose-phosphate 3-epimerase;ribulose phosphate 3-epimerase;pentose-5-phosphate 3-epimerase, EC 5.1.3.1
   D-ribulose 5-phosphate <=> D-xylulose 5-phosphate  (system)
   Genes: rpe

Genes: gap, glpX, fba, NQ514_RS00030, tkt, rpe, rpiB, NQ514_RS03685, tpiA, NQ514_RS10105